A KEGG organism pathway
Organism: Staphylococcus aureus subsp. aureus VC40 (Prokaryotes > Bacteria > Bacilli > Staphylococcus)
Genes are placed on KEGG's reference pathway by orthology. The organism may not use every step.

Reactions
  4-Methylcatechol => 2-Hydroxy-5-methyl-cis,cis-muconic semialdehyde. 4-Methylcatechol + Oxygen <=> 2-Hydroxy-5-methyl-cis,cis-muconic semialdehyde (R05295, EC 1.13.11.2). Catalysed by catechol 2,3-dioxygenase: SAVC_05135, SAVC_11485.
  2-Hydroxy-5-methyl-cis,cis-muconate <=> 2-Oxo-5-methyl-cis-muconate (R05389, EC 5.3.2.6). Catalysed by 4-oxalocrotonate tautomerase: SAVC_06065.
  2,3-Dihydroxytoluene => 2-Hydroxy-6-keto-2,4-heptadienoate. 2,3-Dihydroxytoluene + Oxygen <=> 2-Hydroxy-6-keto-2,4-heptadienoate (R04089, EC 1.13.11.2). Catalysed by catechol 2,3-dioxygenase: SAVC_05135, SAVC_11485.

This pathway is Xylene degradation - Staphylococcus aureus subsp. aureus VC40.
KEGG pathway suv00622
Class: Metabolism > Xenobiotics biodegradation and metabolism
